# One carbon pool by folate - Streptococcus suis P1/7 (serotype 2)
KEGG pathway ssi00670
Organism: Streptococcus suis P1/7 (serotype 2) (Prokaryotes > Bacteria > Bacilli > Streptococcus)
Projected from a reference pathway through KEGG orthologs, so not all of it need apply to this organism.
Class: Metabolism > Metabolism of cofactors and vitamins

C1-unit interconversion, prokaryotes (module M00140, complete in this genome)
1) Tetrahydrofolate <=> 5,10-Methylenetetrahydrofolate. 5,10-Methylenetetrahydrofolate + Glycine + H2O <=> Tetrahydrofolate + L-Serine (R00945, EC 2.1.2.1). Catalysed by glycine hydroxymethyltransferase: glyA (SSU0794).
2) 5,10-Methylenetetrahydrofolate <=> 5,10-Methenyltetrahydrofolate. 5,10-Methylenetetrahydrofolate + NADP+ <=> 5,10-Methenyltetrahydrofolate + NADPH (R01220, EC 1.5.1.5). Catalysed by methylenetetrahydrofolate dehydrogenase (NADP+) / methenyltetrahydrofolate cyclohydrolase: folD (SSU0448).
3) 5,10-Methenyltetrahydrofolate <=> 10-Formyltetrahydrofolate. 5,10-Methenyltetrahydrofolate + H2O <=> 10-Formyltetrahydrofolate + H+ (R01655, EC 3.5.4.9). Catalysed by methylenetetrahydrofolate dehydrogenase (NADP+) / methenyltetrahydrofolate cyclohydrolase: folD.
4) 10-Formyltetrahydrofolate <=> Tetrahydrofolate. Tetrahydrofolate + Formate + ATP <=> ADP + Orthophosphate + 10-Formyltetrahydrofolate (R00943, EC 6.3.4.3). Catalysed by formate--tetrahydrofolate ligase: fhs (SSU0648).

Further reactions
5,10-Methylenetetrahydrofolate <=> Dihydrofolate. dUMP + 5,10-Methylenetetrahydrofolate <=> Dihydrofolate + dTMP (R02101, EC 2.1.1.45). Catalysed by thymidylate synthase: thyA (SSU0778).
Dihydrofolate <=> Tetrahydrofolate. Tetrahydrofolate + NAD+ <=> Dihydrofolate + NADH + H+ (R00936, EC 1.5.1.3). Catalysed by dihydrofolate reductase: dyr (SSU0779).
Dihydrofolate <=> Tetrahydrofolate. Tetrahydrofolate + NADP+ <=> Dihydrofolate + NADPH + H+ (R00939, EC 1.5.1.3). Catalysed by dihydrofolate reductase: dyr.
5,10-Methylenetetrahydrofolate => 5-Methyltetrahydrofolate. 5-Methyltetrahydrofolate + NAD+ <=> 5,10-Methylenetetrahydrofolate + NADH + H+ (R07168, EC 1.5.1.54). Catalysed by methylenetetrahydrofolate reductase (NADH): metF (SSU1580).
Folinic acid => 5,10-Methenyltetrahydrofolate. ATP + Folinic acid + H+ <=> ADP + Orthophosphate + 5,10-Methenyltetrahydrofolate (R02301, EC 6.3.3.2). Catalysed by 5-formyltetrahydrofolate cyclo-ligase: SSU1830.
5,10-Methenyltetrahydrofolate => Tetrahydrofolate. 5'-Phosphoribosylglycinamide + 5,10-Methenyltetrahydrofolate + H2O <=> 5'-Phosphoribosyl-N-formylglycinamide + Tetrahydrofolate (R04326, EC 2.1.2.2). Catalysed by phosphoribosylglycinamide formyltransferase 1: purN (SSU0030).
10-Formyltetrahydrofolate => Tetrahydrofolate. L-Methionyl-tRNA + 10-Formyltetrahydrofolate <=> Tetrahydrofolate + N-Formylmethionyl-tRNA (R03940, EC 2.1.2.9). Catalysed by methionyl-tRNA formyltransferase: fmt (SSU0381).
10-Formyltetrahydrofolate <=> Tetrahydrofolate. 10-Formyltetrahydrofolate + 5'-Phosphoribosylglycinamide <=> Tetrahydrofolate + 5'-Phosphoribosyl-N-formylglycinamide (R04325, EC 2.1.2.2). Catalysed by phosphoribosylglycinamide formyltransferase 1: purN.
10-Formyltetrahydrofolate <=> Tetrahydrofolate. 10-Formyltetrahydrofolate + 1-(5'-Phosphoribosyl)-5-amino-4-imidazolecarboxamide <=> Tetrahydrofolate + 1-(5'-Phosphoribosyl)-5-formamido-4-imidazolecarboxamide (R04560, EC 2.1.2.3). Catalysed by phosphoribosylaminoimidazolecarboxamide formyltransferase / IMP cyclohydrolase: purH (SSU0031).
Folate => Tetrahydrofolate. Tetrahydrofolate + 2 NAD+ <=> Folate + 2 NADH + 2 H+ (R00937, EC 1.5.1.3). Catalysed by dihydrofolate reductase: dyr.
Folate => Tetrahydrofolate. Tetrahydrofolate + 2 NADP+ <=> Folate + 2 NADPH + 2 H+ (R00940, EC 1.5.1.3). Catalysed by dihydrofolate reductase: dyr.
Folate <=> Dihydrofolate. Dihydrofolate + NAD+ <=> Folate + NADH + H+ (R02235, EC 1.5.1.3). Catalysed by dihydrofolate reductase: dyr.
Folate <=> Dihydrofolate. Dihydrofolate + NADP+ <=> Folate + NADPH + H+ (R02236, EC 1.5.1.3). Catalysed by dihydrofolate reductase: dyr.

Modules complete in this genome
C1-unit interconversion, prokaryotes (M00140)
